BF_SR_Cellulose (itsamit/BovineGut): Cyanoamino acid metabolism
Organism: an organism or community that the file does not name
4 reactions and 6 genes.
The model file names no subsystems; reactions are grouped by the subsystem or pathway that their identifiers have in BiGG, VMH, KEGG or MetaCyc, so a group may be only a fragment of its pathway.

- Formamide <=> HCN + H2O in the c0sr. formamide hydro lyase cyanide forming (EC 2.7.1.59, 4.2.1.66, 5.1.3.8), encoded by fig|6666666.1104745.peg.2250 or fig|6666666.1104745.peg.451 or fig|6666666.1104745.peg.452.
- (Z)-Phenylacetaldehyde oxime <=> Benzyl cyanide + H2O in the c0sr. (Z)-phenylacetaldehyde-oxime hydro-lyase (EC 4.99.1.7), encoded by fig|6666666.1104745.peg.2656.
- Formamide <=> HCN + H2O in the c0bf. formamide hydro lyase cyanide forming (EC 2.7.1.59, 4.2.1.66, 5.1.3.8), encoded by fig|6666666.1032887.peg.4024.
- (Z)-Phenylacetaldehyde oxime <=> Benzyl cyanide + H2O in the c0bf. (Z)-phenylacetaldehyde-oxime hydro-lyase (EC 4.99.1.7), encoded by fig|6666666.1032887.peg.2349.